KBase model GCF_000007845.1: Galactose metabolism
Organism: Bacillus anthracis str. Ames
4 reactions and 7 genes.
The model file names no subsystems; reactions are grouped by the subsystem or pathway that their identifiers have in BiGG, VMH, KEGG or MetaCyc, so a group may be only a fragment of its pathway.

reaction | equation | compartment | EC | gene rule | PMID
ATP:D-tagatose-6-phosphate 1-phosphotransferase | ATP + D-Tagatose 6-phosphate <=> ADP + H+ + D-Tagatose 1,6-biphosphate | cytosol | 2.7.1.11, 2.7.1.144, 2.7.1.56 | BA_3847 or BA_4844 | -
UDPglucose 4-epimerase | UDP-glucose <=> UDP-galactose | cytosol | 5.1.3.2 | BA_5505 and BA_5700 and BA_1181 | -
UTP:alpha-D-galactose-1-phosphate uridylyltransferase | UTP + D-Galactose 1-phosphate <=> PPi + UDP-galactose | cytosol | 2.7.7.10 | BA_0225 | -
sucrose glucohydrolase | H2O + Sucrose => D-Glucose + D-Fructose | cytosol | 3.2.1.10, 3.2.1.20, 3.2.1.48 | BA_4231 | -

Genes: BA_3847, BA_4844, BA_5505, BA_5700, BA_1181, BA_4231, BA_0225